Glyoxylate and dicarboxylate metabolism in Legionella longbeachae
Subsystem of 450.90 (emmamglass/PATHGENN), a genome-scale metabolic model of Legionella longbeachae. It holds 10 reactions and 21 genes.
The model file names no subsystems; reactions are grouped by the subsystem or pathway that their identifiers have in BiGG, VMH, KEGG or MetaCyc, so a group may be only a fragment of its pathway.
Gene identifiers with a prefix, such as llo:LLO_3000, appear to be sequence matches in KEGG and can belong to other species.

1. Formyltetrahydrofolate Hydrolase, EC 3.5.1.10
   10-Formyltetrahydrofolate + H2O <-> Formate + H+ + Tetrahydrofolate  (cytosol)
   Genes: llo:LLO_3000

2. Nad+ Oxidoreductase, EC 1.17.1.9, 1.2.1.2
   NAD + Formate -> NADH + CO2  (cytosol)
   Genes: lok:Loa_02721 or ecog:FIV45_14100 or llo:LLO_1668

3. Aminomethyltransferase, EC 1.4.4.2, 1.8.1.4, 2.1.2.10
   Glycine + Tetrahydrofolate + NAD <-> 5-10-Methylenetetrahydrofolate + NADH + CO2 + NH3  (cytosol)
   Genes: llo:LLO_3294 or llo:LLO_3297 or llo:LLO_1759 or llo:LLO_3293 or llo:LLO_3295

4. (R)-3-Hydroxybutanoyl-CoA:NADP+ oxidoreductase, EC 1.1.1.36
   (R)-3-Hydroxybutanoyl-CoA + NADP <-> NADPH + H+ + Acetoacetyl-CoA  (cytosol)
   Genes: llo:LLO_0419 or lpo:LPO_p0082 or llo:LLO_0418 or llo:LLO_p0045

5. Oxalate:CoA ligase (AMP-forming), EC 6.2.1.8
   Oxalate + ATP + CoA -> Oxalyl-CoA + PPi + AMP + H+  (cytosol)
   Genes: csg:Cylst_4027

6. Ethylmalonyl-Coa:Nadp+ Oxidoreductase (Decarboxylating), EC 1.3.1.85
   Ethylmalonyl-CoA + NADP <-> NADPH + CO2 + Crotonyl-CoA  (cytosol)
   Genes: ome:OLMES_2177

7. CAT, EC 1.11.1.21, 1.11.1.6
   2 H2O2 -> 2 H2O + O2  (cytosol)
   Genes: llo:LLO_1355

8. Phosphoglycolate Phosphatase, Glyoxysomal, EC 3.1.3.18
   2-Phosphoglycolate + H2O -> Phosphate + Glycolate  (cytosol)
   Genes: llo:LLO_2367 or llo:LLO_0589

9. Glycolate dehydrogenase (NAD), EC 1.1.1.26, 1.1.1.29, 1.1.99.14
   NAD + Glycolate <-> NADH + Glyoxalate + H+  (cytosol)
   Genes: llo:LLO_1420

10. 2-Keto-4-Hydroxyglutaric Aldolase, EC 4.1.3.16, 4.1.3.42
   4-Hydroxy-2-oxoglutarate <-> Pyruvate + Glyoxalate  (cytosol)
   Genes: llo:LLO_2803 or llo:LLO_1955

Genes: llo:LLO_3294, llo:LLO_3297, llo:LLO_1759, llo:LLO_3293, llo:LLO_3295, llo:LLO_3000, llo:LLO_0419, lpo:LPO_p0082, llo:LLO_0418, llo:LLO_p0045, lok:Loa_02721, ecog:FIV45_14100, llo:LLO_1668, csg:Cylst_4027, ome:OLMES_2177, llo:LLO_1355, llo:LLO_2367, llo:LLO_0589, llo:LLO_1420, llo:LLO_2803, llo:LLO_1955